Lipopolysaccharide biosynthesis in Bacteroides uniformis CL03T12C37
Subsystem of 997890.6 (emmamglass/PATHGENN), a genome-scale metabolic model of Bacteroides uniformis CL03T12C37. It holds 19 reactions and 22 genes.
The model file names no subsystems; reactions are grouped by the subsystem or pathway that their identifiers have in BiGG, VMH, KEGG or MetaCyc, so a group may be only a fragment of its pathway.
Gene identifiers with a prefix, such as bun:Bun01g_03350, appear to be sequence matches in KEGG and can belong to other species.

1. Udp-2,3-Diacylglucosamine Pyrophosphatase, EC 3.6.1.54
   H2O + UDP-2,3-bis(3-hydroxytetradecanoyl)glucosamine → 2 H+ + UMP + Lipid X  (cytosol)
   Genes: bun:Bun01g_03350

2. Udp-2,3-Bis(3-Hydroxytetradecanoyl)Glucosamine:2,3-Bis-(3-Hydroxytetradecanoyl)-Alpha-D-Glucosaminyl-1-Phosphate 2,3-Bis(3-Hydroxytetradecanoyl)-Glucosaminyltransferase, EC 2.4.1.182
   UDP-2,3-bis(3-hydroxytetradecanoyl)glucosamine + Lipid X ⇌ Lipid A disaccharide + UDP  (cytosol)
   Genes: bun:Bun01g_15390 or bacc:BRDCF_p905

3. Lipid-A 4'-Kinase, EC 2.7.1.130
   Lipid A disaccharide + ATP ⇌ Lipid IV(A) + ADP + H+  (cytosol)
   Genes: bun:Bun01g_17740

4. Cmp-3-Deoxy-D-Manno-Oct-2-Ulosonate:Lipid Iva 3-Deoxy-D-Manno-Oct-2-Ulosonate Transferase, EC 2.4.99.12
   CMP-KDO + Lipid IV(A) ⇌ KDO-lipid IV(A) + CMP + H+  (cytosol)
   Genes: bun:Bun01g_11180 or hhl:Halha_2401

5. Cmp-3-Deoxy-D-Manno-Oct-2-Ulosonate:(Kdo)-Lipid Iva 3-Deoxy-D-Manno-Oct-2-Ulosonate Transferase, EC 2.4.99.13
   KDO-lipid IV(A) + CMP-KDO ⇌ kdo2-lipid iva + CMP + H+  (cytosol)
   Genes: bun:Bun01g_11180 or hhl:Halha_2401

6. LAUROYLACYLTRAN-RXN, EC 2.3.1.-, 2.3.1.241
   kdo2-lipid iva + Dodecanoyl-ACP ⇌ Lauroyl-KDO2-lipid IV(A) + ACP  (cytosol)
   Genes: bun:Bun01g_00080

7. Endotoxin Synthesis (myristoyl transferase), EC 2.3.1.-
   kdo2-lipid a + ACP ⇌ Lauroyl-KDO2-lipid IV(A) + Myristoyl-ACP  (cytosol)
   Genes: btrh:F543_17070

8. (R)-3-Hydroxytetradecanoly-[Acyl-Carrier-Protein]:Udp-N-Acetyl-Glucosamine 3-O-(3-Hydroxytetradecanoyl)Transferase, EC 2.3.1.129
   UDP-N-acetylglucosamine + H+ + HMA ⇌ UDP-3-O-(beta-hydroxymyristoyl)-N-acetylglucosamine + ACP  (cytosol)
   Genes: bun:Bun01g_16610 or bun:Bun01g_09540

9. LpxC deacetylase, EC 3.5.1.108
   UDP-3-O-(beta-hydroxymyristoyl)-N-acetylglucosamine + H2O ⇌ UDP-3-O-(beta-hydroxymyristoyl)-D-glucosamine + Acetate  (cytosol)
   Genes: bun:Bun01g_16620

10. (3R)-3-Hydroxymyristoyl-[Acyl-Carrier Protein]:Udp-3-O-[(3R)-3-Hydroxymyristoyl]-Alpha-D-Glucosamine N-Acetyltransferase, EC 2.3.1.191
   UDP-2,3-bis(3-hydroxytetradecanoyl)glucosamine + ACP ⇌ UDP-3-O-(beta-hydroxymyristoyl)-D-glucosamine + HMA  (cytosol)
   Genes: osp:Odosp_3028 or bun:Bun01g_16630 or euu:ADJ67_02515

11. sedoheptulose 7-phosphate isomerase, EC 5.3.1.28
   Sedoheptulose7-phosphate ⇌ D-Glycero-D-manno-heptose7-phosphate  (cytosol)
   Genes: bun:Bun01g_09840

12. D-glycero-D-manno-heptose 7-phosphate kinase, EC 2.7.1.167
   ATP + D-Glycero-D-manno-heptose7-phosphate ⇌ D-Glycero-D-manno-heptose1-7-bisphosphate + ADP + H+  (cytosol)
   Genes: bun:Bun01g_09820

13. D-Glycero-Beta-D-Manno-Heptose 1,7-Bisphosphate 7-Phosphohydrolase, EC 3.1.3.82
   H2O + D-Glycero-D-manno-heptose1-7-bisphosphate ⇌ Phosphate + D-Glycero-D-manno-heptose1-phosphate  (cytosol)
   Genes: bun:Bun01g_09830

14. D-glycero-D-manno-hepose 1-phosphate adenyltransferase, EC 2.7.7.70
   D-Glycero-D-manno-heptose1-phosphate + ATP → ADP-D-glycero-D-manno-heptose + PPi  (cytosol)
   Genes: bun:Bun01g_09820

15. D-glycero-alpha-D-manno-heptose 7-phosphate aldose-ketose-isomerase, EC 5.3.1.28
   Sedoheptulose7-phosphate ⇌ (5R)-5-[(1R)-1-hydroxy-2-(phosphonatooxy)ethyl]-alpha-D-lyxopyranose  (cytosol)
   Genes: bun:Bun01g_09840

16. 2-Dehydro-3-deoxy-D-octonate-8-phosphate, EC 2.5.1.55, 4.1.2.16
   H2O + Phosphoenolpyruvate + D-Arabinose5-phosphate → Phosphate + 3-Deoxy-D-manno-octulosonate8-phosphate  (cytosol)
   Genes: bun:Bun01g_17640

17. 3-Deoxy-Manno-Octulosonate-8-Phosphatase, EC 3.1.3.45
   3-Deoxy-D-manno-octulosonate8-phosphate + H2O → KDO + Phosphate  (cytosol)
   Genes: bun:Bun01g_19340 or era:ERE_05920

18. CTP:3-deoxy-D-manno-octulosonate cytidylyltransferase, EC 2.7.7.38
   CTP + KDO → CMP-KDO + PPi + H+  (cytosol)
   Genes: lyj:FKV23_08795 or bun:Bun01g_27070

19. D-Glycero-Alpha-D-Manno-Heptose 1,7-Bisphosphate 7-Phosphohydrolase, EC 3.1.3.83
   (5R)-5-[(1R)-1-hydroxy-2-(phosphonatooxy)ethyl]-1-O-phosphonato-alpha-D-lyxopyranose + H2O ⇌ 1-O-phosphonato-D-glycero-alpha-D-manno-heptopyranose + Phosphate  (cytosol)
   Genes: bun:Bun01g_09830